One subsystem of blankName (saracardoso/Metabolic_Models), a genome-scale metabolic model of Homo sapiens: 32 reactions and 31 genes.

reaction | equation | compartment | EC | gene rule | PMID
MAR03986 | 2 chitin-component + H2O => chitobiose | extracellular | - | CHIT1 or CHIA | 17267599 Closed in the default model.
MAR03988 | chitobiose + H2O => 2 N-acetylglucosamine | lysosome | 3.2.1.52 | HEXB or HEXD or HEXA | 10481922, 2423070, 6219664, 758959
MAR04124 | H+ + UDP-glucuronate => CO2 + UDP-xylose | endoplasmic reticulum | 4.1.1.35 | UXS1 | 11877387
MAR04494 | ATP + glucosamine => ADP + glucosamine-6-phosphate + H+ | cytosol | 2.7.1.1 | GCK or HKDC1 or HK1 or HK2 or HK3 | 16906315, 7061426, 7150652, 8717435 Closed in the default model.
MAR04299 | glucosamine-6-phosphate + H2O => fructose-6-phosphate + H+ + NH3 | cytosol | 3.5.99.6 | GNPDA1 or GNPDA2 | 10481053, 12965206, 14484386, 7577655
MAR04300 | fructose-6-phosphate + glutamine => glucosamine-6-phosphate + glutamate | cytosol | 2.6.1.16 | GFPT2 or GFPT1 | 10806197, 1247594 Closed in the default model.
MAR04628 | acetyl-CoA + glucosamine-6-phosphate => CoA + H+ + N-acetylglucosamine-6-phosphate | cytosol | 2.3.1.4 | GNPNAT1 | 10777580, 13428743, 2390284
MAR04629 | H2O + N-acetylglucosamine-6-phosphate => acetate + glucosamine-6-phosphate | cytosol | 3.5.1.25 | AMDHD2 or CEMP1 | -
MAR04631 | N-acetylglucosamine-6-phosphate => N-acetylglucosamine-1-phosphate | cytosol | 5.4.2.3 | PGM3 | 11004509, 1149741
MAR04158 | H+ + N-acetylglucosamine-1-phosphate + UTP => PPi + UDP-N-acetylglucosamine | cytosol | 2.7.7.23 | UAP1 or UAP1L1 | 6303311
MAR04159 | UDP-N-acetyl-D-galactosamine <=> UDP-N-acetylglucosamine | cytosol | 5.1.3.7 | GALE | 11841944, 2820646, 656081
MAR04526 | H2O + UDP-N-acetylglucosamine => H+ + N-acetyl-D-mannosamine + UDP | cytosol | 5.1.3.14 | GNE | 10431835, 15748884, 3740419, 4337336, 5063602, 5417402, 9305887, 9305888
MAR04527 | N-acetyl-D-mannosamine <=> N-acetylglucosamine | cytosol | 5.1.3.8 | RENBP | 10502668, 11098137, 3977862, 3995085, 6303311, 9990133
MAR04524 | ATP + N-acetylglucosamine => ADP + H+ + N-acetylglucosamine-6-phosphate | cytosol | 2.7.1.59 | NAGK | 10824116, 9523722
MAR04528 | ATP + N-acetyl-D-mannosamine => ADP + H+ + N-acetylmannosamine-6-phosphate | cytosol | 2.7.1.60 | GNE | 10431835, 6303311
MAR04529 | H2O + N-acetylmannosamine-6-phosphate + PEP => N-acetylneuraminate-9-phosphate + Pi | cytosol | 2.5.1.56, 2.5.1.57 | NANS | 10749855, 11886839, 3977862, 6093772
MAR04530 | H2O + N-acetylneuraminate-9-phosphate => N-acetylneuraminate + Pi | cytosol | 3.1.3.29 | NANP | 16237198, 6093772, 6651781
MAR04531 | H+ + N-acetylneuraminate + NADH + O2 => H2O + NAD+ + neungc | cytosol | 1.14.18.2 | - | 11522391, 12192086
MAR04532 | CMP-neuNGc + PPi <=> CTP + neungc | cytosol | 2.7.7.43 | CMAS | 1577759, 422125, 4288894, 4803836, 9689047
MAR08377 | CTP + N-acetylneuraminate => CMP-N-acetylneuraminate + PPi | cytosol | 2.7.7.43 | CMAS | -
MAR08373 | N-acetyl-D-mannosamine + pyruvate <=> N-acetylneuraminate | cytosol | - | NPL | -
MAR04525 | H2O + UDP-N-acetylglucosamine => H+ + N-acetyl-D-mannosamine + UDP | endoplasmic reticulum | 5.1.3.14 | GNE | 10431835, 15748884, 3740419, 4337336, 5063602, 5417402, 9305887, 9305888
MAR04533 | CMP-neuNGc + H2O + NAD+ => CMP-N-acetylneuraminate + H+ + NADH + O2 | cytosol | 1.14.18.2 | - | 11211935, 2249689, 8112313 Closed in the default model.
MAR04534 | CMP-neuNGc + H2O + NADP+ => CMP-N-acetylneuraminate + H+ + NADPH + O2 | cytosol | 1.14.18.2 | - | 10052592, 1964451, 2249689
MAR04536 | CMP-N-acetylneuraminate + PPi <=> CTP + N-acetylneuraminate | nucleus | 2.7.7.43 | CMAS | 6084482, 9689047
MAR08366 | ATP + N-acetylgalactosamine => ADP + H+ + N-acetylgalactosamine-1-phosphate | cytosol | - | - | - Closed in the default model.
MAR08368 | H+ + N-acetylgalactosamine-1-phosphate + UTP => PPi + UDP-N-acetyl-D-galactosamine | cytosol | - | - | - Closed in the default model.
MAR08367 | ITP + N-acetylgalactosamine => H+ + IDP + N-acetylgalactosamine-1-phosphate | cytosol | - | - | - Closed in the default model.
MAR08371 | H2O + mannose-6-phosphate + PEP => 3-deoxy-D-glycero-D-galacto-2-nonulosonic acid-9-phosphate + Pi | cytosol | - | NANS | -
MAR08372 | 3-deoxy-D-glycero-D-galacto-2-nonulosonic acid-9-phosphate + H2O => 3-deoxy-D-glycero-D-galacto-2-nonulosonic acid + Pi | cytosol | - | - | -
MAR08375 | chitin-component + H2O => N-acetylglucosamine | cytosol | 3.2.1.14 | MANSC1 or CHI3L1 or CHIT1 or CHIA | - Closed in the default model.
MAR08376 | chitin-component + H2O => N-acetylglucosamine | extracellular | 3.2.1.14 | CHIA | - Closed in the default model.

Genes: CHIT1, CHIA, HEXB, HEXD, HEXA, UXS1, UAP1, UAP1L1, GALE, GNPDA1, GNPDA2, GFPT2, GFPT1, GCK, HKDC1, HK1, HK2, HK3, NAGK, GNE, RENBP, NANS, NANP, CMAS, GNPNAT1, AMDHD2, CEMP1, PGM3, NPL, MANSC1, CHI3L1

Subsystem: Amino sugar and nucleotide sugar metabolism